AGORA2 Klebsiella pneumoniae NTUH K2044: Steroid metabolism
Organism: Klebsiella pneumoniae NTUH K2044
6 reactions and 11 genes.
Reactions are grouped by the subsystem they have in other AGORA2 strains.

1. Acetyl-CoA:cortisol O-acetyltransferase
   Acetyl-CoA + cortisol <=> CoA + Hydrocortisone acetate  (cytoplasm)
   Genes: WP_002922426.1

2. 5alpha-cholestan-3-one:NADP+ delta7-oxidoreductase
   5alpha-Cholestan-3-one + NADP+ <=> 4-Cholesten-3-one + H+ + NADPH  (cytoplasm)
   Genes: WP_004143751.1

3. 3alpha,7alpha,24-trihydroxy-5beta-cholestanoyl-CoA oxidoreductase (NAD)
   25(S)-trihydroxycoprostanoyl-CoA + NAD+ <=> 3a,7a-Dihydroxy-5b-24-oxocholestanoyl-CoA + H+ + NADH  (cytoplasm)
   Genes: KP1_RS14640 or KP1_RS01010 or KP1_RS18450

4. cholesterol ester acylhydrolase
   H2O + cholesterol ester <=> R total 2 position + cholesterol + H+  (cytoplasm)
   Genes: KP1_RS24865 or WP_004174805.1 or WP_048333432.1

5. 11-Deoxycorticosterone ketol-isomerase
   11-deoxycorticosterone <=> 20-Hydroxy-3-oxopregn-4-en-21-al  (cytoplasm)
   Genes: KP1_RS20695 or WP_002915510.1

6. Steryl-Sulfatase, EC 3.1.6.2
   3beta-hydroxyandrost-5-en-17-one 3-sulfate(1-) + H2O => 3beta-hydroxyandrost-5-en-17-one + H+ + sulfate  (cytoplasm)
   Genes: KP1_RS19035